Ribosome - Leptolyngbya sp. 15MV
KEGG pathway lepv03010
Organism: Leptolyngbya sp. 15MV (Prokaryotes > Bacteria > Cyanobacteriota > Leptolyngbya)
Genes are placed on KEGG's reference pathway by orthology. The organism may not use every step.
Only part of this genome's gene assignments is listed here.
Class: Genetic Information Processing > Translation

Genes:
  rplA (J4558_03650): large subunit ribosomal protein L1 [K02863]
  rplA (J4558_22580): large subunit ribosomal protein L1 [K02863]
  rplJ (J4558_01015): large subunit ribosomal protein L10 [K02864]
  rplK (J4558_03645): large subunit ribosomal protein L11 [K02867]
  rplK (J4558_22585): large subunit ribosomal protein L11 [K02867]
  rplM (J4558_06235): 50S ribosomal protein L13 [K02871]
  rplN (J4558_04265): large subunit ribosomal protein L14 [K02874]
  rplN (J4558_12750): large subunit ribosomal protein L14 [K02874]
  rplN (J4558_16465): large subunit ribosomal protein L14 [K02874]
  rplO (J4558_09100): large subunit ribosomal protein L15 [K02876]
  rplP (J4558_04250): large subunit ribosomal protein L16 [K02878]
  rplP (J4558_12765): large subunit ribosomal protein L16 [K02878]
  rplP (J4558_17015): large subunit ribosomal protein L16 [K02878]
  rplR (J4558_07965): large subunit ribosomal protein L18 [K02881]
  rplR (J4558_13405): large subunit ribosomal protein L18 [K02881]
  rplT (J4558_17930): large subunit ribosomal protein L20 [K02887]
  rplT (J4558_18225): large subunit ribosomal protein L20 [K02887]
  rplT (J4558_18855): large subunit ribosomal protein L20 [K02887]
  rplU (J4558_22885): large subunit ribosomal protein L21 [K02888]
  rplV (J4558_04240): large subunit ribosomal protein L22 [K02890]
  rplX (J4558_12745): large subunit ribosomal protein L24 [K02895]
  rplX (J4558_16470): large subunit ribosomal protein L24 [K02895]
  rpmA (J4558_16115): large subunit ribosomal protein L27 [K02899]
  rpmA (J4558_22890): large subunit ribosomal protein L27 [K02899]
  rpmC (J4558_04255): large subunit ribosomal protein L29 [K02904]
  rpmC (J4558_12760): large subunit ribosomal protein L29 [K02904]
  rpmC (J4558_17020): large subunit ribosomal protein L29 [K02904]
  rplC (J4558_10805): large subunit ribosomal protein L3 [K02906]
  rpmD (J4558_07975): large subunit ribosomal protein L30 [K02907]
  rpmE (J4558_00750): large subunit ribosomal protein L31 [K02909]
  rpmE (J4558_13425): large subunit ribosomal protein L31 [K02909]
  rpmF (J4558_16000): large subunit ribosomal protein L32 [K02911]
  rpmG (J4558_19025): large subunit ribosomal protein L33 [K02913]
  rpmH (J4558_03550): large subunit ribosomal protein L34 [K02914]
  rpmI (J4558_18850): large subunit ribosomal protein L35 [K02916]
  ykgO (J4558_06370): large subunit ribosomal protein L36 [K02919]
  rplE (J4558_07945): large subunit ribosomal protein L5 [K02931]
  rplE (J4558_16475): large subunit ribosomal protein L5 [K02931]
  rplE (J4558_26470): large subunit ribosomal protein L5 [K02931]
  rplL (J4558_01020): large subunit ribosomal protein L7/L12 [K02935]
  rplI (J4558_05550): large subunit ribosomal protein L9 [K02939]
  rplI (J4558_12180): large subunit ribosomal protein L9 [K02939]
  rpsA (J4558_08935): 30S ribosomal protein S1 [K02945]
  rpsK (J4558_11760): small subunit ribosomal protein S11 [K02948]
  rpsK (J4558_15260): small subunit ribosomal protein S11 [K02948]
  rpsL (J4558_05810): small subunit ribosomal protein S12 [K02950]
  rpsL (J4558_10185): small subunit ribosomal protein S12 [K02950]
  rpsL (J4558_23355): small subunit ribosomal protein S12 [K02950]
  rpsM (J4558_11765): small subunit ribosomal protein S13 [K02952]
  rpsM (J4558_15265): small subunit ribosomal protein S13 [K02952]
  rpsN (J4558_07950): small subunit ribosomal protein S14 [K02954]
  rpsN (J4558_26475): small subunit ribosomal protein S14 [K02954]
  J4558_23265: 30S ribosomal protein S15 [K02956]
  rpsQ (J4558_04260): small subunit ribosomal protein S17 [K02961]
  rpsQ (J4558_12755): small subunit ribosomal protein S17 [K02961]
  rpsR (J4558_05545): small subunit ribosomal protein S18 [K02963]
  rpsR (J4558_14900): small subunit ribosomal protein S18 [K02963]
  rpsS (J4558_04235): small subunit ribosomal protein S19 [K02965]
  rpsB (J4558_11735): small subunit ribosomal protein S2 [K02967]
  rpsC (J4558_04245): small subunit ribosomal protein S3 [K02982]
  rpsD (J4558_09665): small subunit ribosomal protein S4 [K02986]
  rpsD (J4558_14985): small subunit ribosomal protein S4 [K02986]
  rpsD (J4558_25245): small subunit ribosomal protein S4 [K02986]
  rpsE (J4558_07970): small subunit ribosomal protein S5 [K02988]
  rpsF (J4558_05540): small subunit ribosomal protein S6 [K02990]
  rpsF (J4558_12170): small subunit ribosomal protein S6 [K02990]
  rpsG (J4558_05805): small subunit ribosomal protein S7 [K02992]
  rpsG (J4558_10180): small subunit ribosomal protein S7 [K02992]
  rpsG (J4558_23350): small subunit ribosomal protein S7 [K02992]
  rpsH (J4558_07955): small subunit ribosomal protein S8 [K02994]
  rpsH (J4558_13395): small subunit ribosomal protein S8 [K02994]
  rpsH (J4558_26480): small subunit ribosomal protein S8 [K02994]
  rpsI (J4558_06240): small subunit ribosomal protein S9 [K02996]
